KBase model GCF_000220625.1: Vitamin B6 metabolism
Organism: Capnocytophaga canimorsus Cc5
7 reactions and 5 genes.
The model file names no subsystems; reactions are grouped by the subsystem or pathway that their identifiers have in BiGG, VMH, KEGG or MetaCyc, so a group may be only a fragment of its pathway.

1. pyridoxine 5'-phosphate synthase (rxn04070_c0), EC 2.6.99.2
   1-deoxy-D-xylulose5-phosphate + 3-Amino-2-oxopropyl phosphate -> 2 H2O + Phosphate + H+ + Pyridoxine phosphate  (cytosol)
   Genes: CCAN_RS09140
   KEGG R05838

2. Pyridoxine 5-phosphate:oxygen oxidoreductase (deaminating) (rxn00209_c0), EC 1.4.3.5
   O2 + Pyridoxine phosphate -> Pyridoxal phosphate + H2O2  (cytosol)
   Genes: CCAN_RS06990
   KEGG R00278

3. D-erythrose 4-phosphate:NAD+ oxidoreductase (rxn01331_c0), EC 1.2.1.72
   H2O + NAD + D-Erythrose4-phosphate -> NADH + 2 H+ + 4-Phosphoerythronate  (cytosol)
   Genes: CCAN_RS04875
   KEGG R01825

4. Pyridoxamine-5'-phosphate:oxygen oxidoreductase (deaminating) (rxn00208_c0), EC 1.4.3.5
   H2O + O2 + Pyridoxamine phosphate -> NH3 + Pyridoxal phosphate + H2O2  (cytosol)
   Genes: CCAN_RS06990
   KEGG R00277

5. NAD-dependent threonine 4-phosphate dehydrogenase (rxn03951_c0), EC 1.1.1.262
   NAD + 4-(Phosphonooxy)-threonine <-> NADH + H+ + 2-Amino-3-oxo-4-phosphonooxybutyrate  (cytosol)
   Genes: CCAN_RS01340
   KEGG R05681

6. O-Phospho-4-hydroxy-L-threonine:2-oxoglutarate aminotransferase (rxn03445_c0), EC 2.6.1.52
   2-Oxoglutarate + 4-(Phosphonooxy)-threonine <-> L-Glutamate + 2-Oxo-3-hydroxy-4-phosphobutanoate  (cytosol)
   Genes: CCAN_RS00965
   KEGG R05085

7. Pyridoxal 5-phosphate synthase (rxn05144_c0)
   L-Glutamine + Glyceraldehyde3-phosphate + D-Ribulose5-phosphate -> 3 H2O + Phosphate + Pyridoxal phosphate + L-Glutamate + H+  (cytosol)

Genes: CCAN_RS09140, CCAN_RS04875, CCAN_RS06990, CCAN_RS01340, CCAN_RS00965